Vancomycin resistance - Bacillus anthracis Sterne
KEGG pathway bat01502
Organism: Bacillus anthracis Sterne (Prokaryotes > Bacteria > Bacilli > Bacillus)
Projected from a reference pathway through KEGG orthologs, so not all of it need apply to this organism.
Class: Human Diseases > Drug resistance: antimicrobial

## Interactions and regulation (reference wiring, genes placed by orthology)
  BAS4900 [vanRB] induces expression of BAS4743 [vanY] group (BAS4743 [vanY], BAS4410 [vanY], BAS2349 [vanY], BAS1923 [vanY]).

## Genes
  BAS4900: DNA-binding response regulator [K18344]
  BAS2435: D-alanine--D-alanine ligase [K01921; EC 6.3.2.4]
  BAS0238: alanine racemase [K01775; EC 5.1.1.1]
  BAS1932: alanine racemase [K01775; EC 5.1.1.1]
  BAS0232: UDP-N-acetylmuramoylalanyl-D-glutamyl-2,6-diaminopimelate--D-alanyl-D-alanyl ligase [K01929; EC 6.3.2.10]
  BAS2030: UDP-N-acetylmuramoylalanyl-D-glutamyl-2,6-diaminopimelate--D-alanyl-D-alanyl ligase [K01929; EC 6.3.2.10]
  BAS3764: phospho-N-acetylmuramoyl-pentapeptide-transferase [K01000; EC 2.7.8.13]
  BAS4155: UDP-N-acetylglucosamine--N-acetylmuramyl-(pentapeptide) pyrophosphoryl-undecaprenol N-acetylglucosamine transferase [K02563; EC 2.4.1.227]
  BAS3761: UDP-N-acetylglucosamine--N-acetylmuramyl-(pentapeptide) pyrophosphoryl-undecaprenol N-acetylglucosamine transferase [K02563; EC 2.4.1.227]
  BAS4743: D-alanyl-D-alanine carboxypeptidase family protein [K07260; EC 3.4.17.14]
  BAS4410: D-alanyl-D-alanine carboxypeptidase family protein [K07260; EC 3.4.17.14]
  BAS2349: D-alanyl-D-alanine carboxypeptidase family protein [K07260; EC 3.4.17.14]
  BAS1923: D-alanyl-D-alanine carboxypeptidase family protein [K07260; EC 3.4.17.14]
